A KEGG organism pathway
Organism: Bacillus amyloliquefaciens TA208 (Prokaryotes > Bacteria > Bacilli > Bacillus)
Genes are placed on KEGG's reference pathway by orthology. The organism may not use every step.

[Reactions]
- D-Glucose 1-phosphate => UDP-glucose. UTP + D-Glucose 1-phosphate <=> Diphosphate + UDP-glucose (R00289, EC 2.7.7.9). Catalysed by UTP--glucose-1-phosphate uridylyltransferase: yngB (BAMTA208_07875), gtaB (BAMTA208_18060).
- D-Glucose 1-phosphate <=> D-Glucose 6-phosphate (R08639, EC 5.4.2.2). Catalysed by phosphoglucomutase: pgcA (BAMTA208_04345).
- D-Glucose 1-phosphate => CDP-glucose. CTP + D-Glucose 1-phosphate <=> Diphosphate + CDP-glucose (R00956, EC 2.7.7.33). Catalysed by glucose-1-phosphate cytidylyltransferase: yfnH (BAMTA208_03295).
- D-Glucose => D-Glucose 6-phosphate. ATP + D-Glucose <=> ADP + D-Glucose 6-phosphate (R00299, EC 2.7.1.2). Catalysed by glucokinase: glcK (BAMTA208_12770).
- D-Glucose 6-phosphate <=> D-Fructose 6-phosphate (R00771, EC 5.3.1.9). Catalysed by glucose-6-phosphate isomerase: pgi (BAMTA208_15580).
- alpha,alpha'-Trehalose 6-phosphate => D-Glucose + D-Glucose 6-phosphate. H2O + alpha,alpha'-Trehalose 6-phosphate <=> D-Glucose + D-Glucose 6-phosphate (R00837, EC 3.2.1.122, 3.2.1.93). Catalysed by trehalose-6-phosphate hydrolase: treA (BAMTA208_03540); maltose-6'-phosphate glucosidase: malA (BAMTA208_03775).
- alpha,alpha-Trehalose => alpha,alpha'-Trehalose 6-phosphate. alpha,alpha-Trehalose + Protein N(pi)-phospho-L-histidine <=> alpha,alpha'-Trehalose 6-phosphate + Protein histidine (R02780, EC 2.7.1.201). Catalysed by sugar PTS system EIIA component: ypqE (BAMTA208_05855); trehalose PTS system EIIBC or EIIBCA component: treP (BAMTA208_03535).
- Cellobiose => 6-Phospho-beta-D-glucosyl-(1,4)-D-glucose. Protein N(pi)-phospho-L-histidine + Cellobiose <=> Protein histidine + 6-Phospho-beta-D-glucosyl-(1,4)-D-glucose (R11172, EC 2.7.1.205). Catalysed by cellobiose PTS system EIIA component: licA (BAMTA208_19510), ydhN (BAMTA208_19570); cellobiose PTS system EIIB component: licB (BAMTA208_19520), ydhM (BAMTA208_19565); cellobiose PTS system EIIC component: ywbA (BAMTA208_19445), licC (BAMTA208_19515), ydhO (BAMTA208_19575).
- 6-Phospho-beta-D-glucosyl-(1,4)-D-glucose => D-Glucose 6-phosphate + D-Glucose. 6-Phospho-beta-D-glucosyl-(1,4)-D-glucose + H2O <=> D-Glucose + D-Glucose 6-phosphate (R00839, EC 3.2.1.86). Catalysed by 6-phospho-beta-glucosidase: licH (BAMTA208_19505); 6-phospho-beta-glucosidase: bglA (BAMTA208_07345), bglC (BAMTA208_01535), ydhP (BAMTA208_19580), bglH (BAMTA208_19820).
- Starch <=> Dextrin + Maltose (R02112, EC 3.2.1.1). Catalysed by alpha-amylase: amyA (BAMTA208_09330).
- Maltose => D-Glucose. Maltose + H2O <=> 2 D-Glucose (R00028, EC 3.2.1.20). Catalysed by alpha-glucosidase: yugT (BAMTA208_15535).
- Maltose => Maltose 6'-phosphate. Protein N(pi)-phospho-L-histidine + Maltose <=> Protein histidine + Maltose 6'-phosphate (R04111, EC 2.7.1.208). Catalysed by alpha-glucoside PTS system EIICB component: malP (BAMTA208_03785); sugar PTS system EIIA component: ypqE.
- Maltose 6'-phosphate => D-Glucose + D-Glucose 6-phosphate. H2O + Maltose 6'-phosphate <=> D-Glucose + D-Glucose 6-phosphate (R00838, EC 3.2.1.122). Catalysed by maltose-6'-phosphate glucosidase: malA.
- Dextrin => D-Glucose. Dextrin + H2O <=> D-Glucose + Dextrin (R01791, EC 3.2.1.10). Catalysed by oligo-1,6-glucosidase: ycdG (BAMTA208_01295).
- Maltodextrin => Maltose. Maltodextrin + H2O <=> Maltose (R11262, EC 3.2.1.1). Catalysed by alpha-amylase: amyA.
- Sucrose => D-Glucose + D-Fructose. Sucrose + H2O <=> D-Fructose + D-Glucose (R00801, EC 3.2.1.10, 3.2.1.20, 3.2.1.26). Catalysed by oligo-1,6-glucosidase: ycdG; alpha-glucosidase: yugT; beta-fructofuranosidase: BAMTA208_17540, sacA (BAMTA208_19245).
- D-Fructose => D-Fructose 6-phosphate. ATP + D-Fructose <=> ADP + D-Fructose 6-phosphate (R00760, EC 2.7.1.4). Catalysed by fructokinase: ydjE (BAMTA208_02835), ydhR (BAMTA208_19585).
- Sucrose => Sucrose 6-phosphate. Sucrose + Protein N(pi)-phospho-L-histidine <=> Sucrose 6-phosphate + Protein histidine (R00811, EC 2.7.1.211). Catalysed by sucrose PTS system EIIBCA or EIIBC component: sacP (BAMTA208_19250), murP (BAMTA208_00870).
- Sucrose 6-phosphate => D-Fructose + D-Glucose 6-phosphate. Sucrose 6-phosphate + H2O <=> D-Fructose + D-Glucose 6-phosphate (R03921, EC 3.2.1.26). Catalysed by beta-fructofuranosidase: BAMTA208_17540, sacA.
- Isomaltose => D-Glucose. Isomaltose + H2O <=> alpha-D-Glucose + D-Glucose (R01718, EC 3.2.1.10). Catalysed by oligo-1,6-glucosidase: ycdG.
- Sucrose => Levan + D-Glucose. D-Glucose + Levan <=> Sucrose + Levan (R05140, EC 2.4.1.10). Catalysed by levansucrase: sacB (BAMTA208_20465).
- Levan <=> Levanbiose (R11311, EC 3.2.1.65). Catalysed by levanase: levB (BAMTA208_20470).

[Compounds on the reference map, across all species]
UDP-glucose; D-Glucose; D-Fructose 6-phosphate; Sucrose; D-Glucose 6-phosphate; D-Fructose; D-Glucose 1-phosphate; Cellobiose; Maltose; Isomaltose; Starch; Dextran; GDP-glucose; ADP-glucose; CDP-glucose; beta-D-Glucose 1-phosphate; alpha,alpha'-Trehalose 6-phosphate; Amylose; Dextrin; Cellulose; beta-D-Glucoside; 1,3-beta-D-Glucan; Cyclomaltodextrin; alpha,alpha-Trehalose; alpha-D-Glucose 1,6-bisphosphate; Levanbiose; Cellodextrin; Maltodextrin; Sucrose 6'-phosphate; Maltose 6'-phosphate; (2,1-beta-D-Fructosyl)n; 6-Phospho-beta-D-glucosyl-(1,4)-D-glucose; 3-Ketosucrose; Levan; 1-alpha-D-[(1->4)-alpha-D-Glucosyl](n-1)-alpha-D-glucopyranoside; Sucrose 6-phosphate; alpha-Maltose 1-phosphate

The pathway described above: Starch and sucrose metabolism - Bacillus amyloliquefaciens TA208
KEGG pathway baz00500
Class: Metabolism > Carbohydrate metabolism

[Related pathways]
- Glycolysis / Gluconeogenesis; Amino sugar and nucleotide sugar metabolism
